Latilactobacillus_curvatus_ELA204033__testmultiplegenomes.RAST.fbamodel (TheMEMOLab/SalmonMicrobialGenomeAtlas_SMGA): Fatty acid elongation
Organism: Latilactobacillus curvatus
6 reactions and 1 gene.
The model file names no subsystems; reactions are grouped by the subsystem or pathway that their identifiers have in BiGG, VMH, KEGG or MetaCyc, so a group may be only a fragment of its pathway.

- Acetyl-CoA + Butyryl-CoA ⇌ CoA + 3-Oxohexanoyl-CoA in the cytosol_0. butanoyl CoA acetyl CoA C butanoyltransferase (EC 2.3.1.16, 2.3.1.9), encoded by Latilactobacillus_curvatus_ELA204033__testmultiplegenomes.RAST.CDS.56 or Latilactobacillus_curvatus_ELA204033__testmultiplegenomes.RAST.CDS.56.
- Acetyl-CoA + Hexanoyl-CoA ⇌ CoA + 3-Oxooctanoyl-CoA in the cytosol_0. Hexanoyl-CoA:acetyl-CoA C-acyltransferase (EC 2.3.1.16), encoded by Latilactobacillus_curvatus_ELA204033__testmultiplegenomes.RAST.CDS.56.
- Acetyl-CoA + Octanoyl-CoA ⇌ CoA + 3-Oxodecanoyl-CoA in the cytosol_0. Octanoyl-CoA:acetyl-CoA C-acyltransferase (EC 2.3.1.16), encoded by Latilactobacillus_curvatus_ELA204033__testmultiplegenomes.RAST.CDS.56 or Latilactobacillus_curvatus_ELA204033__testmultiplegenomes.RAST.CDS.56.
- Acetyl-CoA + Myristoyl-CoA ⇌ CoA + 3-Oxopalmitoyl-CoA in the cytosol_0. myristoyl-CoA:acetylCoA C-myristoyltransferase (EC 2.3.1.155, 2.3.1.16), encoded by Latilactobacillus_curvatus_ELA204033__testmultiplegenomes.RAST.CDS.56.
- Acetyl-CoA + Decanoyl-CoA ⇌ CoA + 3-Oxododecanoyl-CoA in the cytosol_0. Decanoyl-CoA:acetyl-CoA C-acyltransferase (EC 2.3.1.16), encoded by Latilactobacillus_curvatus_ELA204033__testmultiplegenomes.RAST.CDS.56 or Latilactobacillus_curvatus_ELA204033__testmultiplegenomes.RAST.CDS.56.
- Acetyl-CoA + Lauroyl-CoA ⇌ CoA + 3-Oxotetradecanoyl-CoA in the cytosol_0. Lauroyl-CoA:acetyl-CoA C-acyltransferase (EC 2.3.1.16), encoded by Latilactobacillus_curvatus_ELA204033__testmultiplegenomes.RAST.CDS.56 or Latilactobacillus_curvatus_ELA204033__testmultiplegenomes.RAST.CDS.56.